One subsystem of AGORA2 Pediococcus acidilactici 7 4, a genome-scale metabolic model of Pediococcus acidilactici 7 4, version 2.01: 29 reactions and 35 genes.
Reactions are grouped by the subsystem they have in other AGORA2 strains.

1. 6-phospho-beta-glucosidase, EC 3.2.1.86
   Water + Salicin 6-phosphate → 2-(Hydroxymethyl)phenol + D-Glucose 6-phosphate  (cytoplasm)
   Genes: (563194.3.peg.110 and 563194.3.peg.113) or 563194.3.peg.1136 or 563194.3.peg.1540 or 563194.3.peg.175 or 563194.3.peg.2

2. alpha-D-Glucose 6-phosphate ketol-isomerase, EC 5.3.1.9
   D-Glucose 6-phosphate ⇌ beta-D-glucose 6-phosphate  (cytoplasm)
   Genes: 563194.3.peg.1296

3. beta-D-Glucose 6-phosphate ketol-isomerase, EC 5.3.1.9
   beta-D-glucose 6-phosphate ⇌ D-Fructose 6-phosphate  (cytoplasm)
   Genes: 563194.3.peg.1296

4. Phosphofructokinase, EC 2.7.1.11
   ATP + D-Fructose 6-phosphate → ADP + D-Fructose 1,6-bisphosphate + proton  (cytoplasm)
   Genes: 563194.3.1575_22.peg

5. Fructose-Bisphosphate Aldolase, EC 4.1.2.13
   D-Fructose 1,6-bisphosphate ⇌ Dihydroxyacetone phosphate + Glyceraldehyde 3-phosphate  (cytoplasm)
   Genes: 563194.3.1298_5.peg

6. Triose-Phosphate Isomerase, EC 5.3.1.1
   Dihydroxyacetone phosphate ⇌ Glyceraldehyde 3-phosphate  (cytoplasm)
   Genes: 563194.3.917_45.peg

7. Glyceraldehyde-3-Phosphate Dehydrogenase, EC 1.2.1.12, 1.2.1.59
   Glyceraldehyde 3-phosphate + Nicotinamide adenine dinucleotide + hydrogenphosphate ⇌ 3-Phospho-D-glyceroyl phosphate + proton + Nicotinamide adenine dinucleotide - reduced  (cytoplasm)

8. Acylphosphatase, EC 3.6.1.7
   3-Phospho-D-glyceroyl phosphate + Water → 3-Phospho-D-glycerate + proton + hydrogenphosphate  (cytoplasm)
   Genes: 563194.3.peg.639

9. Phosphoglycerate Kinase, EC 2.7.2.3
   3-Phospho-D-glycerate + ATP ⇌ 3-Phospho-D-glyceroyl phosphate + ADP  (cytoplasm)
   Genes: 563194.3.918_30.peg

10. Phosphoglycerate Mutase, EC 5.4.2.1, 5.4.2.11, 5.4.2.12
   D-Glycerate 2-phosphate ⇌ 3-Phospho-D-glycerate  (cytoplasm)
   Genes: 563194.3.1470_33.peg or 563194.3.253_33.peg

11. Fructose-Bisphosphatase, EC 3.1.3.11
   D-Fructose 1,6-bisphosphate + Water → D-Fructose 6-phosphate + hydrogenphosphate  (cytoplasm)
   Genes: 563194.3.1851_9.peg

12. Glucose-6-Phosphate Isomerase, EC 5.3.1.9
   D-Glucose 6-phosphate ⇌ D-Fructose 6-phosphate  (cytoplasm)
   Genes: 563194.3.1296_27.peg

13. Phosphoglucomutase, EC 5.4.2.2, 5.4.2.5, 5.4.2.8
   D-Glucose 1-phosphate ⇌ D-Glucose 6-phosphate  (cytoplasm)

14. Salicin 6 phosphate glucohydrolase, EC 3.2.1.86
   Water + Salicin 6-phosphate → 2-(Hydroxymethyl)phenol + beta-D-glucose 6-phosphate  (cytoplasm)
   Genes: (563194.3.peg.110 and 563194.3.peg.113) or 563194.3.peg.1136 or 563194.3.peg.1540 or 563194.3.peg.175 or 563194.3.peg.2

15. Arbutin 6-phosphate glucohydrolase, EC 3.2.1.86
   Arbutin 6-phosphate + Water → D-Glucose 6-phosphate + Hydroquinone  (cytoplasm)
   Genes: (563194.3.peg.110 and 563194.3.peg.113) or 563194.3.peg.1136 or 563194.3.peg.1540 or 563194.3.peg.175 or 563194.3.peg.2

16. Arbutin 6-phosphate glucohydrolase, EC 3.2.1.86
   Arbutin 6-phosphate + Water → beta-D-glucose 6-phosphate + Hydroquinone  (cytoplasm)
   Genes: (563194.3.peg.110 and 563194.3.peg.113) or 563194.3.peg.1136 or 563194.3.peg.1540 or 563194.3.peg.175 or 563194.3.peg.2

17. alcohol dehydrogenase (ethanol), EC 1.1.1.1, 1.1.1.71
   Ethanol + Nicotinamide adenine dinucleotide ⇌ Acetaldehyde + proton + Nicotinamide adenine dinucleotide - reduced  (cytoplasm)
   Genes: 563194.3.peg.1494 or 563194.3.peg.747 or 563194.3.peg.858 or 563194.3.peg.867

18. 6-phospho-beta-glucosidase, EC 3.2.1.86
   6-Phospho-beta-D-glucosyl-(1,4)-D-glucose + Water → D-Glucose 6-phosphate + D-glucose  (cytoplasm)
   Genes: (563194.3.peg.110 and 563194.3.peg.113) or 563194.3.peg.1136 or 563194.3.peg.1540 or 563194.3.peg.175 or 563194.3.peg.2

19. aldose 1-epimerase (glucose), reversible, EC 5.1.3.3
   beta D-glucose ⇌ D-glucose  (cytoplasm)
   Genes: 563194.3.peg.197 or 563194.3.peg.705 or 563194.3.peg.781

20. Hexokinase (D-Glucose:ATP), EC 2.7.1.1, 2.7.1.2
   ATP + D-glucose → ADP + D-Glucose 6-phosphate + proton  (cytoplasm)
   Genes: 563194.3.peg.624

21. Enolase, EC 4.2.1.11
   D-Glycerate 2-phosphate ⇌ Water + Phosphoenolpyruvate  (cytoplasm)
   Genes: 563194.3.252_3.peg or 563194.3.916_3.peg

22. Pyruvate Kinase, EC 2.7.1.40
   ADP + proton + Phosphoenolpyruvate → ATP + Pyruvate  (cytoplasm)
   Genes: 563194.3.1574_36.peg

23. L-Lactate Dehydrogenase, EC 1.1.1.27
   L-lactate + Nicotinamide adenine dinucleotide ⇌ proton + Nicotinamide adenine dinucleotide - reduced + Pyruvate  (cytoplasm)
   Genes: 563194.3.peg.1783 or 563194.3.peg.408

24. phosphoenolpyruvate synthase, EC 2.7.9.2
   ATP + Water + Pyruvate → AMP + 2 proton + Phosphoenolpyruvate + hydrogenphosphate  (cytoplasm)
   Genes: 563194.3.peg.1203

25. fructose-1-phosphate kinase, EC 2.7.1.56
   ATP + D-Fructose 1-phosphate → ADP + D-Fructose 1,6-bisphosphate + proton  (cytoplasm)
   Genes: 563194.3.peg.1716

26. ATPD-glucose 6-phosphotransferase, EC 2.7.1.1
   ATP + beta D-glucose → ADP + beta-D-glucose 6-phosphate + proton  (cytoplasm)
   Genes: 563194.3.peg.624

27. pyruvate dehydrogenase (dihydrolipoamide) reversible, EC 2.3.1.12
   S-Acetyldihydrolipoamide + Coenzyme A ⇌ Acetyl-CoA + dihydrolipoamide  (cytoplasm)
   Genes: 563194.3.peg.180

28. pyruvate dehydrogenase (dihydrolipoamide dehydrogenase), EC 1.8.1.4
   dihydrolipoamide + Nicotinamide adenine dinucleotide → proton + lipoamide + Nicotinamide adenine dinucleotide - reduced  (cytoplasm)
   Genes: 563194.3.peg.181

29. Phosphofructokinase, EC 2.7.1.11
   ATP + D-Tagatose 6-phosphate → ADP + proton + D-Tagatose 1,6-biphosphate  (cytoplasm)
   Genes: 563194.3.peg.1575 or 563194.3.peg.1716 or 563194.3.peg.1853

Genes: 563194.3.peg.110, 563194.3.peg.113, 563194.3.peg.1136, 563194.3.peg.1540, 563194.3.peg.175, 563194.3.peg.2, 563194.3.peg.639, 563194.3.peg.1494, 563194.3.peg.747, 563194.3.peg.858, 563194.3.peg.867, 563194.3.252_3.peg, 563194.3.916_3.peg, 563194.3.1298_5.peg, 563194.3.1851_9.peg, 563194.3.peg.1716, 563194.3.peg.1296, 563194.3.peg.197, 563194.3.peg.705, 563194.3.peg.781, 563194.3.peg.624, 563194.3.peg.1783, 563194.3.peg.408, 563194.3.peg.180, 563194.3.peg.181, 563194.3.1575_22.peg, 563194.3.peg.1575, 563194.3.peg.1853, 563194.3.1296_27.peg, 563194.3.918_30.peg, 563194.3.1470_33.peg, 563194.3.253_33.peg, 563194.3.peg.1203, 563194.3.1574_36.peg, 563194.3.917_45.peg

Subsystem: Glycolysis/gluconeogenesis